Pichia pastoris (Schwebus/DTU_Biobuilders_2021): Nicotinate and nicotinamide metabolism
Organism: Komagataella pastoris
25 reactions and 10 genes.

- Oxygen_O2 + L-Aspartate_C4H7NO4 → H2O2_H2O2 + Iminoaspartate_C4H5NO4 in the cytosol. L-aspartate:oxygen oxidoreductase, encoded by PAS_chr3_0406.
- Glycerone phosphate_C3H7O6P + Iminoaspartate_C4H5NO4 → 2 H2O_H2O + Orthophosphate_H3PO4 + Pyridine-2,3-dicarboxylate_C7H5NO4 in the cytosol. glycerone phosphate:iminosuccinate alkyltransferase (cyclizing), no gene assigned.
- 5-Phospho-alpha-D-ribose 1-diphosphate_C5H13O14P3 + Pyridine-2,3-dicarboxylate_C7H5NO4 → Diphosphate_P2H4O7 + CO2_CO2 + Nicotinate D-ribonucleotide_C11H15NO9P in the cytosol. Nicotinate-nucleotide:pyrophosphate phosphoribosyltransferase, encoded by PAS_chr3_0915.
- ATP_C10H16N5O13P3 + Nicotinate D-ribonucleotide_C11H15NO9P → Diphosphate_P2H4O7 + Deamino-NAD+_C21H27N6O15P2 in the cytosol. ATP:nicotinamide-nucleotide adenylyltransferase, encoded by PAS_chr1-4_0181.
- ATP_C10H16N5O13P3 + H2O_H2O + L-Glutamine_C5H10N2O3 + Deamino-NAD+_C21H27N6O15P2 → NAD+_C21H28N7O14P2 + Diphosphate_P2H4O7 + AMP_C10H14N5O7P + L-Glutamate_C5H9NO4 in the cytosol. Deamido-NAD+:L-glutamine amido-ligase (AMP-forming), encoded by PAS_chr4_0233.
- ATP_C10H16N5O13P3 + NAD+_C21H28N7O14P2 → ADP_C10H15N5O10P2 + NADP+_C21H29N7O17P3 in the cytosol. ATP:NAD+ 2'-phosphotransferase, encoded by PAS_chr4_0912.
- H2O_H2O + NADP+_C21H29N7O17P3 → Orthophosphate_H3PO4 + NAD+_C21H28N7O14P2 in the cytosol. NADP+ 2'-phosphohydrolase, no gene assigned.
- H2O_H2O + NAD+_C21H28N7O14P2 ⇌ ADP-ribose_C15H23N5O14P2 + Nicotinamide_C6H6N2O in the cytosol. NAD+ glycohydrolase, no gene assigned.
- H2O_H2O + Nicotinamide_C6H6N2O ⇌ NH3_NH3 + Nicotinate_C6H5NO2 in the cytosol. Nicotinamide amidohydrolase, encoded by PAS_chr3_0361.
- Orthophosphate_H3PO4 + Nicotinate D-ribonucleoside_C11H14NO6 ⇌ H+_H + alpha-D-Ribose 1-phosphate_C5H11O8P + Nicotinate_C6H5NO2 in the cytosol. Nicotinate D-ribonucleoside:orthophosphate ribosyltransferase, encoded by PAS_chr1-1_0132.
- 5-Phospho-alpha-D-ribose 1-diphosphate_C5H13O14P3 + Nicotinate_C6H5NO2 → Diphosphate_P2H4O7 + Nicotinate D-ribonucleotide_C11H15NO9P in the cytosol. Nicotinate D-ribonucleotide:diphosphate phosphoribosyltransferase, encoded by PAS_chr2-1_0221.
- H2O_H2O + NAD+_C21H28N7O14P2 → AMP_C10H14N5O7P + Nicotinamide D-ribonucleotide_C11H15N2O8P in the cytosol. NAD+ phosphohydrolase, encoded by PAS_chr1-1_0395.
- ATP_C10H16N5O13P3 + Nicotinamide D-ribonucleotide_C11H15N2O8P → NAD+_C21H28N7O14P2 + Diphosphate_P2H4O7 in the cytosol. ATP:nicotinamide-nucleotide adenylyltransferase, encoded by PAS_chr1-4_0181.
- ATP_C10H16N5O13P3 + Nicotinate D-ribonucleoside_C11H14NO6 → ADP_C10H15N5O10P2 + Nicotinate D-ribonucleotide_C11H15NO9P in the cytosol. Transferring phosphorus-containing groups, encoded by PAS_chr4_0912.
- ATP_C10H16N5O13P3 + Nicotinate D-ribonucleoside_C11H14NO6 → ADP_C10H15N5O10P2 + Nicotinate D-ribonucleotide_C11H15NO9P in the mitochondrion. Transferring phosphorus-containing groups, no gene assigned.
- ATP_C10H16N5O13P3 + Nicotinate D-ribonucleotide_C11H15NO9P → Diphosphate_P2H4O7 + Deamino-NAD+_C21H27N6O15P2 in the mitochondrion. ATP:nicotinamide-nucleotide adenylyltransferase, no gene assigned.
- ATP_C10H16N5O13P3 + H2O_H2O + L-Glutamine_C5H10N2O3 + Deamino-NAD+_C21H27N6O15P2 → NAD+_C21H28N7O14P2 + Diphosphate_P2H4O7 + L-Glutamate_C5H9NO4 + AMP_C10H14N5O7P in the mitochondrion. Deamido-NAD+:L-glutamine amido-ligase (AMP-forming), no gene assigned.
- NAD+_C21H28N7O14P2 + ATP_C10H16N5O13P3 → ADP_C10H15N5O10P2 + NADP+_C21H29N7O17P3 in the mitochondrion. ATP:NAD+ 2'-phosphotransferase, no gene assigned.
- NAD+_C21H28N7O14P2 + H2O_H2O → AMP_C10H14N5O7P + Nicotinamide D-ribonucleotide_C11H15N2O8P in the mitochondrion. NAD+ phosphohydrolase, no gene assigned.
- ATP_C10H16N5O13P3 + Nicotinamide D-ribonucleotide_C11H15N2O8P → NAD+_C21H28N7O14P2 + Diphosphate_P2H4O7 in the mitochondrion. ATP:nicotinamide-nucleotide adenylyltransferase, no gene assigned.
- ATP_C10H16N5O13P3 + Nicotinate D-ribonucleoside_C11H14NO6 → ADP_C10H15N5O10P2 + Nicotinate D-ribonucleotide_C11H15NO9P in the cytosol. Transferases, encoded by PAS_chr4_0912.
- ATP_C10H16N5O13P3 + Nicotinate D-ribonucleoside_C11H14NO6 → ADP_C10H15N5O10P2 + Nicotinate D-ribonucleotide_C11H15NO9P in the mitochondrion. Transferases, no gene assigned.
- NADH_C21H29N7O14P2 + ATP_C10H16N5O13P3 → ADP_C10H15N5O10P2 + NADPH_C21H30N7O17P3 in the mitochondrion. ATP:NADH 2'-phosphotransferase, encoded by PAS_chr1-4_0124.
- H2O_H2O + Nicotinamide_C6H6N2O ⇌ NH3_NH3 + Nicotinate_C6H5NO2 in the mitochondrion. Nicotinamide amidohydrolase, encoded by PAS_chr3_0361.
- Nicotinate_C6H5NO2 + 5-Phospho-alpha-D-ribose 1-diphosphate_C5H13O14P3 → Diphosphate_P2H4O7 + Nicotinate D-ribonucleotide_C11H15NO9P in the mitochondrion. Nicotinate D-ribonucleotide:diphosphate phosphoribosyltransferase, no gene assigned.